# Nucleotide excision repair - Shigella boydii Sb227 (serotype 4)
KEGG pathway sbo03420
Organism: Shigella boydii Sb227 (serotype 4) (Prokaryotes > Bacteria > Enterobacteria > Shigella)
Derived from the reference map by orthology, which does not show that the pathway is active here.
Class: Genetic Information Processing > Replication and repair

Genes
  mfd (SBO_1947): transcription-repair coupling factor [K03723; EC 5.6.2.4]
  uvrA (SBO_4087): excision nuclease subunit A [K03701]
  uvrB (SBO_0666): excision nuclease subunit B [K03702]
  uvrC (SBO_1093): excinuclease ABC, subunit C [K03703]
  uvrD (SBO_3824): DNA-dependent ATPase I and helicase II [K03657; EC 5.6.2.4]
  polA (SBO_3876): DNA polymerase I [K02335; EC 2.7.7.7]
  lig (SBO_2435): DNA ligase [K01972; EC 6.5.1.2]
